# Biosynthesis of amino acids - Atlantibacter hermannii
KEGG pathway ahn01230
Organism: Atlantibacter hermannii (Prokaryotes > Bacteria > Enterobacteria > Atlantibacter)
The steps and any description are KEGG's general ones. This genome's genes are matched to them by orthology.
Class: Pathway map

## Valine/isoleucine biosynthesis, pyruvate => valine / 2-oxobutanoate => isoleucine (module M00019, complete in this genome)
Step 1: Pyruvate => (S)-2-Acetolactate. (S)-2-Acetolactate + CO2 <=> 2 Pyruvate (R00226, EC 2.2.1.6). Catalysed by acetolactate synthase I/II/III large subunit: ilvB (NCTC12129_00023), ilvI (NCTC12129_04179), ilvG (NCTC12129_04786); acetolactate synthase I/III small subunit: ilvN (NCTC12129_00024), ilvH (NCTC12129_04178); acetolactate synthase II small subunit: ilvM (NCTC12129_04785).
Step 2: (S)-2-Acetolactate <=> 3-Hydroxy-3-methyl-2-oxobutanoic acid (R05071, EC 1.1.1.86). Catalysed by ketol-acid reductoisomerase: ilvC (NCTC12129_04779).
Step 3: 3-Hydroxy-3-methyl-2-oxobutanoic acid => (R)-2,3-Dihydroxy-3-methylbutanoate. (R)-2,3-Dihydroxy-3-methylbutanoate + NADP+ <=> 3-Hydroxy-3-methyl-2-oxobutanoic acid + NADPH + H+ (R04440, EC 1.1.1.86). Catalysed by ketol-acid reductoisomerase: ilvC.
* Alternative to steps 2-3: (S)-2-Acetolactate => (R)-2,3-Dihydroxy-3-methylbutanoate. (R)-2,3-Dihydroxy-3-methylbutanoate + NADP+ <=> (S)-2-Acetolactate + NADPH + H+ (R04439, EC 1.1.1.86). Catalysed by ketol-acid reductoisomerase: ilvC.
Step 4: (R)-2,3-Dihydroxy-3-methylbutanoate => 3-Methyl-2-oxobutanoic acid. (R)-2,3-Dihydroxy-3-methylbutanoate <=> 3-Methyl-2-oxobutanoic acid + H2O (R04441, EC 4.2.1.9). Catalysed by dihydroxy-acid dehydratase: ilvD (NCTC12129_04783).
Step 5: 3-Methyl-2-oxobutanoic acid <=> L-Valine. L-Valine + 2-Oxoglutarate <=> 3-Methyl-2-oxobutanoic acid + L-Glutamate (R01214, EC 2.6.1.42). Catalysed by branched-chain amino acid aminotransferase: ilvE (NCTC12129_04784).
Step 6: New starting compound: 2-Oxobutanoate => (S)-2-Aceto-2-hydroxybutanoate. Pyruvate + 2-Oxobutanoate <=> (S)-2-Aceto-2-hydroxybutanoate + CO2 (R08648, EC 2.2.1.6). Catalysed by acetolactate synthase I/II/III large subunit: ilvB, ilvI, ilvG; acetolactate synthase I/III small subunit: ilvN, ilvH; acetolactate synthase II small subunit: ilvM.
Step 7: (S)-2-Aceto-2-hydroxybutanoate <=> (R)-3-Hydroxy-3-methyl-2-oxopentanoate (R05069, EC 1.1.1.86). Catalysed by ketol-acid reductoisomerase: ilvC.
Step 8: (R)-3-Hydroxy-3-methyl-2-oxopentanoate => (R)-2,3-Dihydroxy-3-methylpentanoate. (R)-2,3-Dihydroxy-3-methylpentanoate + NADP+ <=> (R)-3-Hydroxy-3-methyl-2-oxopentanoate + NADPH + H+ (R05068, EC 1.1.1.86). Catalysed by ketol-acid reductoisomerase: ilvC.
Step 9: (R)-2,3-Dihydroxy-3-methylpentanoate => (S)-3-Methyl-2-oxopentanoic acid. (R)-2,3-Dihydroxy-3-methylpentanoate <=> (S)-3-Methyl-2-oxopentanoic acid + H2O (R05070, EC 4.2.1.9). Catalysed by dihydroxy-acid dehydratase: ilvD.
Step 10: (S)-3-Methyl-2-oxopentanoic acid <=> L-Isoleucine. L-Isoleucine + 2-Oxoglutarate <=> (S)-3-Methyl-2-oxopentanoic acid + L-Glutamate (R02199, EC 2.6.1.42). Catalysed by branched-chain amino acid aminotransferase: ilvE.

## Lysine biosynthesis, succinyl-DAP pathway, aspartate => lysine (module M00016, complete in this genome)
Step 1: L-Aspartate => 4-Phospho-L-aspartate. ATP + L-Aspartate <=> ADP + 4-Phospho-L-aspartate (R00480, EC 2.7.2.4). Catalysed by aspartate kinase: lysC (NCTC12129_04618); bifunctional aspartokinase / homoserine dehydrogenase 1: thrA (NCTC12129_04276); bifunctional aspartokinase / homoserine dehydrogenase 2: metL_2 (NCTC12129_04821).
Step 2: 4-Phospho-L-aspartate => L-Aspartate 4-semialdehyde. L-Aspartate 4-semialdehyde + Orthophosphate + NADP+ <=> 4-Phospho-L-aspartate + NADPH + H+ (R02291, EC 1.2.1.11). Catalysed by aspartate-semialdehyde dehydrogenase: asd (NCTC12129_00349).
Step 3: L-Aspartate 4-semialdehyde => (2S,4S)-4-Hydroxy-2,3,4,5-tetrahydrodipicolinate. L-Aspartate 4-semialdehyde + Pyruvate <=> (2S,4S)-4-Hydroxy-2,3,4,5-tetrahydrodipicolinate + H2O (R10147, EC 4.3.3.7). Catalysed by 4-hydroxy-tetrahydrodipicolinate synthase: dapA (NCTC12129_01346).
Step 4: (2S,4S)-4-Hydroxy-2,3,4,5-tetrahydrodipicolinate => 2,3,4,5-Tetrahydrodipicolinate. 2,3,4,5-Tetrahydrodipicolinate + NAD+ + H2O <=> (2S,4S)-4-Hydroxy-2,3,4,5-tetrahydrodipicolinate + NADH + H+ (R04198, EC 1.17.1.8). Catalysed by 4-hydroxy-tetrahydrodipicolinate reductase: dapB (NCTC12129_04232). Alternatively: 2,3,4,5-Tetrahydrodipicolinate + NADP+ + H2O <=> (2S,4S)-4-Hydroxy-2,3,4,5-tetrahydrodipicolinate + NADPH + H+ (R04199, EC 1.17.1.8). Catalysed by 4-hydroxy-tetrahydrodipicolinate reductase: dapB.
Step 5: 2,3,4,5-Tetrahydrodipicolinate => N-Succinyl-2-L-amino-6-oxoheptanedioate. Succinyl-CoA + 2,3,4,5-Tetrahydrodipicolinate + H2O <=> CoA + N-Succinyl-2-L-amino-6-oxoheptanedioate (R04365, EC 2.3.1.117). Catalysed by 2,3,4,5-tetrahydropyridine-2,6-dicarboxylate N-succinyltransferase: dapD (NCTC12129_00960).
Step 6: N-Succinyl-2-L-amino-6-oxoheptanedioate => N-Succinyl-LL-2,6-diaminoheptanedioate. N-Succinyl-LL-2,6-diaminoheptanedioate + 2-Oxoglutarate <=> N-Succinyl-2-L-amino-6-oxoheptanedioate + L-Glutamate (R04475, EC 2.6.1.17). Catalysed by acetylornithine/N-succinyldiaminopimelate aminotransferase: argD (NCTC12129_00416).
Step 7: N-Succinyl-LL-2,6-diaminoheptanedioate => LL-2,6-Diaminoheptanedioate. N-Succinyl-LL-2,6-diaminoheptanedioate + H2O <=> Succinate + LL-2,6-Diaminoheptanedioate (R02734, EC 3.5.1.18). Catalysed by succinyl-diaminopimelate desuccinylase: dapE (NCTC12129_01354), argE_1 (NCTC12129_02608).
Step 8: LL-2,6-Diaminoheptanedioate <=> meso-2,6-Diaminoheptanedioate (R02735, EC 5.1.1.7). Catalysed by diaminopimelate epimerase: dapF (NCTC12129_04743).
Step 9: meso-2,6-Diaminoheptanedioate => L-Lysine. meso-2,6-Diaminoheptanedioate <=> L-Lysine + CO2 (R00451, EC 4.1.1.20). Catalysed by diaminopimelate decarboxylase: lysA (NCTC12129_04032).

## Methionine biosynthesis, aspartate => homoserine => methionine (module M00017, complete in this genome)
Step 1: L-Aspartate => 4-Phospho-L-aspartate. Reaction R00480 (lysC, thrA, metL_2), as in step 1 of module M00016.
Step 2: 4-Phospho-L-aspartate => L-Aspartate 4-semialdehyde. Reaction R02291 (asd), as in step 2 of module M00016.
Step 3: L-Aspartate 4-semialdehyde => L-Homoserine. L-Homoserine + NAD+ <=> L-Aspartate 4-semialdehyde + NADH + H+ (R01773, EC 1.1.1.3). Catalysed by bifunctional aspartokinase / homoserine dehydrogenase 1: thrA; bifunctional aspartokinase / homoserine dehydrogenase 2: metL_2. Alternatively: L-Homoserine + NADP+ <=> L-Aspartate 4-semialdehyde + NADPH + H+ (R01775, EC 1.1.1.3). Catalysed by bifunctional aspartokinase / homoserine dehydrogenase 1: thrA; bifunctional aspartokinase / homoserine dehydrogenase 2: metL_2.
Step 4: L-Homoserine => O-Succinyl-L-homoserine. Succinyl-CoA + L-Homoserine <=> CoA + O-Succinyl-L-homoserine (R01777, EC 2.3.1.46). Catalysed by homoserine O-succinyltransferase/O-acetyltransferase: metA (NCTC12129_04636).
Step 5: O-Succinyl-L-homoserine => L-Cystathionine. O-Succinyl-L-homoserine + L-Cysteine <=> L-Cystathionine + Succinate (R03260, EC 2.5.1.48). Catalysed by cystathionine gamma-synthase: metB (NCTC12129_04822).
Step 6: From the product of step 3: L-Homoserine => O-Phospho-L-homoserine. ATP + L-Homoserine <=> ADP + O-Phospho-L-homoserine (R01771, EC 2.7.1.39). Catalysed by homoserine kinase: thrB (NCTC12129_04275).
Step 7: O-Phospho-L-homoserine => L-Cystathionine. Reaction R13363. No gene is listed for this step.
Step 8: L-Cystathionine => L-Homocysteine. L-Cystathionine + H2O <=> L-Homocysteine + Ammonia + Pyruvate (R01286, EC 4.4.1.13). Catalysed by cysteine-S-conjugate beta-lyase: metC_1 (NCTC12129_00845), metC_2 (NCTC12129_02592); cysteine-S-conjugate beta-lyase: patB (NCTC12129_01965), malY (NCTC12129_02381).
Step 9: L-Homocysteine => L-Methionine. 5-Methyltetrahydrofolate + L-Homocysteine <=> Tetrahydrofolate + L-Methionine (R00946, EC 2.1.1.13). Catalysed by 5-methyltetrahydrofolate--homocysteine methyltransferase: metH_1 (NCTC12129_04628), metH_2 (NCTC12129_04629). Alternatively: 5-Methyltetrahydropteroyltri-L-glutamate + L-Homocysteine <=> Tetrahydropteroyltri-L-glutamate + L-Methionine (R04405, EC 2.1.1.14). Catalysed by 5-methyltetrahydropteroyltriglutamate--homocysteine methyltransferase: metE (NCTC12129_04721).

## Histidine biosynthesis, PRPP => histidine (module M00026, complete in this genome)
Step 1: 5-Phospho-alpha-D-ribose 1-diphosphate => 1-(5-Phospho-D-ribosyl)-ATP. 1-(5-Phospho-D-ribosyl)-ATP + Diphosphate <=> ATP + 5-Phospho-alpha-D-ribose 1-diphosphate (R01071, EC 2.4.2.17). Catalysed by ATP phosphoribosyltransferase: hisG (NCTC12129_03331).
Step 2: 1-(5-Phospho-D-ribosyl)-ATP => Phosphoribosyl-AMP. 1-(5-Phospho-D-ribosyl)-ATP + H2O <=> Phosphoribosyl-AMP + Diphosphate (R04035, EC 3.6.1.31). Catalysed by phosphoribosyl-AMP cyclohydrolase / phosphoribosyl-ATP pyrophosphohydrolase: hisI (NCTC12129_03338).
Step 3: Phosphoribosyl-AMP => 5-(5-Phospho-D-ribosylaminoformimino)-1-(5-phosphoribosyl)-imidazole-4-carboxamide. Phosphoribosyl-AMP + H2O <=> 5-(5-Phospho-D-ribosylaminoformimino)-1-(5-phosphoribosyl)-imidazole-4-carboxamide (R04037, EC 3.5.4.19). Catalysed by phosphoribosyl-AMP cyclohydrolase / phosphoribosyl-ATP pyrophosphohydrolase: hisI.
Step 4: 5-(5-Phospho-D-ribosylaminoformimino)-1-(5-phosphoribosyl)-imidazole-4-carboxamide <=> N-(5'-Phospho-D-1'-ribulosylformimino)-5-amino-1-(5''-phospho-D-ribosyl)-4-imidazolecarboxamide (R04640, EC 5.3.1.16). Catalysed by phosphoribosylformimino-5-aminoimidazole carboxamide ribotide isomerase: hisA (NCTC12129_03336).
Step 5: N-(5'-Phospho-D-1'-ribulosylformimino)-5-amino-1-(5''-phospho-D-ribosyl)-4-imidazolecarboxamide => D-erythro-1-(Imidazol-4-yl)glycerol 3-phosphate. N-(5'-Phospho-D-1'-ribulosylformimino)-5-amino-1-(5''-phospho-D-ribosyl)-4-imidazolecarboxamide + L-Glutamine <=> D-erythro-1-(Imidazol-4-yl)glycerol 3-phosphate + 1-(5'-Phosphoribosyl)-5-amino-4-imidazolecarboxamide + L-Glutamate (R04558, EC 4.3.2.10). Catalysed by imidazole glycerol-phosphate synthase subunit HisF: hisF (NCTC12129_03337); imidazole glycerol-phosphate synthase subunit HisH: hisH (NCTC12129_03335).
Step 6: D-erythro-1-(Imidazol-4-yl)glycerol 3-phosphate => 3-(Imidazol-4-yl)-2-oxopropyl phosphate. D-erythro-1-(Imidazol-4-yl)glycerol 3-phosphate <=> 3-(Imidazol-4-yl)-2-oxopropyl phosphate + H2O (R03457, EC 4.2.1.19). Catalysed by imidazoleglycerol-phosphate dehydratase / histidinol-phosphatase: hisB (NCTC12129_03334).
Step 7: 3-(Imidazol-4-yl)-2-oxopropyl phosphate => L-Histidinol phosphate. L-Histidinol phosphate + 2-Oxoglutarate <=> 3-(Imidazol-4-yl)-2-oxopropyl phosphate + L-Glutamate (R03243, EC 2.6.1.9). Catalysed by histidinol-phosphate aminotransferase: hisC (NCTC12129_03333).
Step 8: L-Histidinol phosphate => L-Histidinol. L-Histidinol phosphate + H2O <=> L-Histidinol + Orthophosphate (R03013, EC 3.1.3.15). Catalysed by imidazoleglycerol-phosphate dehydratase / histidinol-phosphatase: hisB.
Step 9: L-Histidinol => L-Histidinal. L-Histidinol + NAD+ <=> L-Histidinal + NADH + H+ (R03012, EC 1.1.1.23). Catalysed by histidinol dehydrogenase: hisD_2 (NCTC12129_03332).
Step 10: L-Histidinal => L-Histidine. L-Histidinal + H2O + NAD+ <=> L-Histidine + NADH + H+ (R01163, EC 1.1.1.23). Catalysed by histidinol dehydrogenase: hisD_2.

## Shikimate pathway, phosphoenolpyruvate + erythrose-4P => chorismate (module M00022, complete in this genome)
Step 1: Phosphoenolpyruvate + D-Erythrose 4-phosphate => 2-Dehydro-3-deoxy-D-arabino-heptonate 7-phosphate. Phosphoenolpyruvate + D-Erythrose 4-phosphate + H2O <=> 2-Dehydro-3-deoxy-D-arabino-heptonate 7-phosphate + Orthophosphate (R01826, EC 2.5.1.54). Catalysed by 3-deoxy-7-phosphoheptulonate synthase: aroH (NCTC12129_02308), aroG (NCTC12129_03462), aroF_2 (NCTC12129_03841).
Step 2: 2-Dehydro-3-deoxy-D-arabino-heptonate 7-phosphate => 3-Dehydroquinate. 2-Dehydro-3-deoxy-D-arabino-heptonate 7-phosphate <=> 3-Dehydroquinate + Orthophosphate (R03083, EC 4.2.3.4). Catalysed by 3-dehydroquinate synthase: aroB (NCTC12129_00394).
Step 3: 3-Dehydroquinate => 3-Dehydroshikimate. 3-Dehydroquinate <=> 3-Dehydroshikimate + H2O (R03084, EC 4.2.1.10). Catalysed by 3-dehydroquinate dehydratase II: aroQ (NCTC12129_00517).
Step 4: 3-Dehydroshikimate => Shikimate. Shikimate + NADP+ <=> 3-Dehydroshikimate + NADPH + H+ (R02413, EC 1.1.1.25). Catalysed by shikimate dehydrogenase: aroE (NCTC12129_00488).
Step 5: Shikimate => Shikimate 3-phosphate. ATP + Shikimate <=> ADP + Shikimate 3-phosphate (R02412, EC 2.7.1.71). Catalysed by shikimate kinase: aroK (NCTC12129_00393), aroL (NCTC12129_01174).
Step 6: Shikimate 3-phosphate => 5-O-(1-Carboxyvinyl)-3-phosphoshikimate. Phosphoenolpyruvate + Shikimate 3-phosphate <=> Orthophosphate + 5-O-(1-Carboxyvinyl)-3-phosphoshikimate (R03460, EC 2.5.1.19). Catalysed by 3-phosphoshikimate 1-carboxyvinyltransferase: aroA (NCTC12129_01846).
Step 7: 5-O-(1-Carboxyvinyl)-3-phosphoshikimate => Chorismate. 5-O-(1-Carboxyvinyl)-3-phosphoshikimate <=> Chorismate + Orthophosphate (R01714, EC 4.2.3.5). Catalysed by chorismate synthase: aroC (NCTC12129_01473).

## Tryptophan biosynthesis, chorismate => tryptophan (module M00023, complete in this genome)
Step 1: Chorismate => Anthranilate. Chorismate + Ammonia <=> Anthranilate + Pyruvate + H2O (R00985, EC 4.1.3.27). Catalysed by anthranilate synthase component I: trpE (NCTC12129_02916); anthranilate synthase/phosphoribosyltransferase: trpD (NCTC12129_02917). Alternatively: Chorismate + L-Glutamine <=> Anthranilate + Pyruvate + L-Glutamate (R00986, EC 4.1.3.27). Catalysed by anthranilate synthase component I: trpE; anthranilate synthase/phosphoribosyltransferase: trpD.
Step 2: Anthranilate => N-(5-Phospho-D-ribosyl)anthranilate. N-(5-Phospho-D-ribosyl)anthranilate + Diphosphate <=> Anthranilate + 5-Phospho-alpha-D-ribose 1-diphosphate (R01073, EC 2.4.2.18). Catalysed by anthranilate synthase/phosphoribosyltransferase: trpD.
Step 3: N-(5-Phospho-D-ribosyl)anthranilate <=> 1-(2-Carboxyphenylamino)-1-deoxy-D-ribulose 5-phosphate (R03509, EC 5.3.1.24). Catalysed by indole-3-glycerol phosphate synthase / phosphoribosylanthranilate isomerase: trpC (NCTC12129_02918).
Step 4: 1-(2-Carboxyphenylamino)-1-deoxy-D-ribulose 5-phosphate => Indoleglycerol phosphate. 1-(2-Carboxyphenylamino)-1-deoxy-D-ribulose 5-phosphate <=> Indoleglycerol phosphate + CO2 + H2O (R03508, EC 4.1.1.48). Catalysed by indole-3-glycerol phosphate synthase / phosphoribosylanthranilate isomerase: trpC.
Step 5: Indoleglycerol phosphate => L-Tryptophan. L-Serine + Indoleglycerol phosphate <=> L-Tryptophan + D-Glyceraldehyde 3-phosphate + H2O (R02722, EC 4.2.1.20). Catalysed by tryptophan synthase alpha chain: trpA (NCTC12129_02920); tryptophan synthase beta chain: trpB (NCTC12129_02919).

## Glycolysis, core module involving three-carbon compounds (module M00002, complete in this genome)
Step 1: Glycerone phosphate <=> D-Glyceraldehyde 3-phosphate. D-Glyceraldehyde 3-phosphate <=> Glycerone phosphate (R01015, EC 5.3.1.1). Catalysed by triosephosphate isomerase (TIM): tpiA_1 (NCTC12129_01615), tpiA_2 (NCTC12129_04843).
Step 2: D-Glyceraldehyde 3-phosphate <=> 3-Phospho-D-glyceroyl phosphate. D-Glyceraldehyde 3-phosphate + Orthophosphate + NAD+ <=> 3-Phospho-D-glyceroyl phosphate + NADH + H+ (R01061, EC 1.2.1.12). Catalysed by glyceraldehyde 3-phosphate dehydrogenase (phosphorylating): gapA_1 (NCTC12129_02251).
Step 3: 3-Phospho-D-glyceroyl phosphate <=> 3-Phospho-D-glycerate. ATP + 3-Phospho-D-glycerate <=> ADP + 3-Phospho-D-glyceroyl phosphate (R01512, EC 2.7.2.3). Catalysed by phosphoglycerate kinase: pgk (NCTC12129_04115).
Step 4: 3-Phospho-D-glycerate <=> 2-Phospho-D-glycerate. 2-Phospho-D-glycerate <=> 3-Phospho-D-glycerate (R01518, EC 5.4.2.11, 5.4.2.12). Catalysed by 2,3-bisphosphoglycerate-dependent phosphoglycerate mutase: gpmA (NCTC12129_03461); 2,3-bisphosphoglycerate-independent phosphoglycerate mutase: gpmI (NCTC12129_04869); 2,3-bisphosphoglycerate-dependent phosphoglycerate mutase: gpmB_1 (NCTC12129_00020), gpmB_2 (NCTC12129_04286).
Step 5: 2-Phospho-D-glycerate <=> Phosphoenolpyruvate. 2-Phospho-D-glycerate <=> Phosphoenolpyruvate + H2O (R00658, EC 4.2.1.11). Catalysed by enolase 1/2/3: eno (NCTC12129_03969).
Step 6: Phosphoenolpyruvate => Pyruvate. ATP + Pyruvate <=> ADP + Phosphoenolpyruvate (R00200, EC 2.7.1.40). Catalysed by pyruvate kinase: pykA (NCTC12129_01989), pykF (NCTC12129_02332).

## Ornithine biosynthesis, glutamate => ornithine (module M00028, complete in this genome)
Step 1: L-Glutamate => N-Acetyl-L-glutamate. Acetyl-CoA + L-Glutamate <=> CoA + N-Acetyl-L-glutamate (R00259, EC 2.3.1.1). Catalysed by amino-acid N-acetyltransferase: argA (NCTC12129_04006).
Step 2: N-Acetyl-L-glutamate => N-Acetyl-L-glutamate 5-phosphate. ATP + N-Acetyl-L-glutamate <=> ADP + N-Acetyl-L-glutamate 5-phosphate (R02649, EC 2.7.2.8). Catalysed by acetylglutamate kinase: argB (NCTC12129_04810).
Step 3: N-Acetyl-L-glutamate 5-phosphate => N-Acetyl-L-glutamate 5-semialdehyde. N-Acetyl-L-glutamate 5-semialdehyde + Orthophosphate + NADP+ <=> N-Acetyl-L-glutamate 5-phosphate + NADPH + H+ (R03443, EC 1.2.1.38). Catalysed by N-acetyl-gamma-glutamyl-phosphate reductase: argC (NCTC12129_04811).
Step 4: N-Acetyl-L-glutamate 5-semialdehyde => N-Acetylornithine. N-Acetylornithine + 2-Oxoglutarate <=> N-Acetyl-L-glutamate 5-semialdehyde + L-Glutamate (R02283, EC 2.6.1.11). Catalysed by acetylornithine/N-succinyldiaminopimelate aminotransferase: argD.
Step 5: N-Acetylornithine => L-Ornithine. N-Acetylornithine + H2O <=> Acetate + L-Ornithine (R00669, EC 3.5.1.16). Catalysed by acetylornithine deacetylase: argE_3 (NCTC12129_04812), argE_4 (NCTC12129_04813).

## Pentose phosphate pathway, non-oxidative phase, fructose-6P => ribose-5P (module M00007, complete in this genome)
Step 1: D-Fructose 6-phosphate + D-Glyceraldehyde 3-phosphate <=> D-Erythrose 4-phosphate + D-Xylulose 5-phosphate (R01067, EC 2.2.1.1). Catalysed by transketolase: tktB_1 (NCTC12129_01375), dxs_3 (NCTC12129_02461), tktB_4 (NCTC12129_02463), tktA (NCTC12129_04129).
Step 2: D-Erythrose 4-phosphate + D-Fructose 6-phosphate <=> Sedoheptulose 7-phosphate + D-Glyceraldehyde 3-phosphate. Sedoheptulose 7-phosphate + D-Glyceraldehyde 3-phosphate <=> D-Erythrose 4-phosphate + D-Fructose 6-phosphate (R08575, EC 2.2.1.2). Catalysed by transaldolase: talA_2 (NCTC12129_01379), talA_3 (NCTC12129_01606), tal2_1 (NCTC12129_04267).
Step 3: Sedoheptulose 7-phosphate + D-Glyceraldehyde 3-phosphate <=> D-Ribose 5-phosphate + D-Xylulose 5-phosphate (R01641, EC 2.2.1.1). Catalysed by transketolase: tktB_1, dxs_3, tktB_4, tktA.
Step 4: D-Xylulose 5-phosphate <=> D-Ribulose 5-phosphate. D-Ribulose 5-phosphate <=> D-Xylulose 5-phosphate (R01529, EC 5.1.3.1). Catalysed by ribulose-phosphate 3-epimerase: rpe (NCTC12129_00397).
Step 5: D-Ribulose 5-phosphate <=> D-Ribose 5-phosphate. D-Ribose 5-phosphate <=> D-Ribulose 5-phosphate (R01056, EC 5.3.1.6). Catalysed by ribose 5-phosphate isomerase A: rpiA (NCTC12129_04107); ribose 5-phosphate isomerase B: rpiB (NCTC12129_01608).

## Serine biosynthesis, glycerate-3P => serine (module M00020, complete in this genome)
Step 1: 3-Phospho-D-glycerate <=> 3-Phosphonooxypyruvate. 3-Phospho-D-glycerate + NAD+ <=> 3-Phosphonooxypyruvate + NADH + H+ (R01513, EC 1.1.1.95). Catalysed by D-3-phosphoglycerate dehydrogenase / 2-oxoglutarate reductase: serA_1 (NCTC12129_04105), serA_2 (NCTC12129_04106).
Step 2: 3-Phosphonooxypyruvate <=> O-Phospho-L-serine. O-Phospho-L-serine + 2-Oxoglutarate <=> 3-Phosphonooxypyruvate + L-Glutamate (R04173, EC 2.6.1.52). Catalysed by phosphoserine aminotransferase: serC (NCTC12129_01845).
Step 3: O-Phospho-L-serine => L-Serine. O-Phospho-L-serine + H2O <=> L-Serine + Orthophosphate (R00582, EC 3.1.3.3). Catalysed by phosphoserine phosphatase: serB (NCTC12129_00712).

## Phenylalanine biosynthesis, chorismate => phenylpyruvate => phenylalanine (module M00024, complete in this genome)
Step 1: Chorismate <=> Prephenate (R01715, EC 5.4.99.5). Catalysed by chorismate mutase / prephenate dehydratase: pheA (NCTC12129_03838); chorismate mutase / prephenate dehydrogenase: tyrA (NCTC12129_03839).
Step 2: Prephenate => Phenylpyruvate. Prephenate <=> Phenylpyruvate + H2O + CO2 (R01373, EC 4.2.1.51). Catalysed by chorismate mutase / prephenate dehydratase: pheA.
Step 3: Phenylpyruvate => L-Phenylalanine. L-Phenylalanine + 2-Oxoglutarate <=> Phenylpyruvate + L-Glutamate (R00694, EC 2.6.1.1, 2.6.1.57, 2.6.1.9). Catalysed by aspartate aminotransferase: aspC_2 (NCTC12129_01866); histidinol-phosphate aminotransferase: hisC; aromatic-amino-acid transaminase: tyrB (NCTC12129_04587).

## Tyrosine biosynthesis, chorismate => HPP => tyrosine (module M00025, complete in this genome)
Step 1: Chorismate => Prephenate. Reaction R01715 (pheA, tyrA), as in step 1 of module M00024.
Step 2: Prephenate => 3-(4-Hydroxyphenyl)pyruvate. Prephenate + NAD+ <=> 3-(4-Hydroxyphenyl)pyruvate + CO2 + NADH + H+ (R01728, EC 1.3.1.12). Catalysed by chorismate mutase / prephenate dehydrogenase: tyrA.
Step 3: 3-(4-Hydroxyphenyl)pyruvate => L-Tyrosine. L-Tyrosine + 2-Oxoglutarate <=> 3-(4-Hydroxyphenyl)pyruvate + L-Glutamate (R00734, EC 2.6.1.1, 2.6.1.57, 2.6.1.9). Catalysed by aspartate aminotransferase: aspC_2; histidinol-phosphate aminotransferase: hisC; aromatic-amino-acid transaminase: tyrB.

## Citrate cycle, first carbon oxidation, oxaloacetate => 2-oxoglutarate (module M00010, complete in this genome)
Step 1: Oxaloacetate + Acetyl-CoA => Citrate. Citrate + CoA <=> Acetyl-CoA + H2O + Oxaloacetate (R00351, EC 2.3.3.1). Catalysed by citrate synthase: gltA (NCTC12129_03494).
Step 2: Citrate => Isocitrate. Citrate <=> cis-Aconitate + H2O (R01325, EC 4.2.1.3). Catalysed by aconitate hydratase: acnA_3 (NCTC12129_02904); aconitate hydratase 2 / 2-methylisocitrate dehydratase: acnB (NCTC12129_00910); aconitate hydratase A / 2-methylisocitrate dehydratase: acnA_3 (NCTC12129_02904), acnA_2 (NCTC12129_02903). Then: Isocitrate <=> cis-Aconitate + H2O (R01900, EC 4.2.1.3). Catalysed by aconitate hydratase: acnA_3; aconitate hydratase 2 / 2-methylisocitrate dehydratase: acnB; aconitate hydratase A / 2-methylisocitrate dehydratase: acnA_3, acnA_2. Alternatively: Citrate <=> Isocitrate (R01324, EC 4.2.1.3). Catalysed by aconitate hydratase: acnA_3; aconitate hydratase 2 / 2-methylisocitrate dehydratase: acnB; aconitate hydratase A / 2-methylisocitrate dehydratase: acnA_3, acnA_2.
Step 3: Isocitrate => 2-Oxoglutarate. Isocitrate + NADP+ <=> Oxalosuccinate + NADPH + H+ (R01899, EC 1.1.1.42). Catalysed by isocitrate dehydrogenase: icdA (NCTC12129_02174). Then: Oxalosuccinate <=> 2-Oxoglutarate + CO2 (R00268, EC 1.1.1.42). Catalysed by isocitrate dehydrogenase: icdA. Alternatively: Isocitrate + NADP+ <=> 2-Oxoglutarate + CO2 + NADPH + H+ (R00267, EC 1.1.1.42). Catalysed by isocitrate dehydrogenase: icdA.

## Proline biosynthesis, glutamate => proline (module M00015, complete in this genome)
Step 1: L-Glutamate => L-Glutamyl 5-phosphate. ATP + L-Glutamate <=> ADP + L-Glutamyl 5-phosphate (R00239, EC 2.7.2.11). Catalysed by glutamate 5-kinase: proB (NCTC12129_01044).
Step 2: L-Glutamyl 5-phosphate => L-Glutamate 5-semialdehyde. L-Glutamate 5-semialdehyde + Orthophosphate + NADP+ <=> L-Glutamyl 5-phosphate + NADPH + H+ (R03313, EC 1.2.1.41). Catalysed by glutamate-5-semialdehyde dehydrogenase: proA_1 (NCTC12129_01045).
Step 3: L-Glutamate 5-semialdehyde => (S)-1-Pyrroline-5-carboxylate. L-Glutamate 5-semialdehyde <=> (S)-1-Pyrroline-5-carboxylate + H2O (R03314). Non-enzymatic.
Step 4: (S)-1-Pyrroline-5-carboxylate => L-Proline. L-Proline + NADP+ <=> (S)-1-Pyrroline-5-carboxylate + NADPH + H+ (R01251, EC 1.5.1.2). Catalysed by pyrroline-5-carboxylate reductase: proC_2 (NCTC12129_01170).

## Arginine biosynthesis, ornithine => arginine (module M00844, complete in this genome)
Step 1: Carbamoyl phosphate + L-Ornithine => L-Citrulline. Carbamoyl phosphate + L-Ornithine <=> Orthophosphate + L-Citrulline (R01398, EC 2.1.3.3). Catalysed by ornithine carbamoyltransferase: argF (NCTC12129_00585).
Step 2: L-Citrulline + L-Aspartate => N-(L-Arginino)succinate. ATP + L-Citrulline + L-Aspartate <=> AMP + Diphosphate + N-(L-Arginino)succinate (R01954, EC 6.3.4.5). Catalysed by argininosuccinate synthase: argG (NCTC12129_04809).
Step 3: N-(L-Arginino)succinate => L-Arginine + Fumarate. N-(L-Arginino)succinate <=> Fumarate + L-Arginine (R01086, EC 4.3.2.1). Catalysed by argininosuccinate lyase: argH (NCTC12129_04808).

## Cysteine biosynthesis, serine => cysteine (module M00021, complete in this genome)
Step 1: L-Serine => O-Acetyl-L-serine. L-Serine + Acetyl-CoA <=> O-Acetyl-L-serine + CoA (R00586, EC 2.3.1.30). Catalysed by serine O-acetyltransferase: cysE_2 (NCTC12129_04864).
Step 2: O-Acetyl-L-serine + Hydrogen sulfide => L-Cysteine. O-Acetyl-L-serine + Hydrogen sulfide <=> L-Cysteine + Acetate (R00897, EC 2.5.1.47). Catalysed by cysteine synthase: cysM_1 (NCTC12129_01256), cysK (NCTC12129_01408).

## Isoleucine biosynthesis, pyruvate => 2-oxobutanoate (module M00535, partly present)
Step 1: Pyruvate => (R)-2-Methylmalate. Reaction R07399. No gene is listed for this step.
Step 2: (R)-2-Methylmalate => 2-Methylmaleate. (R)-2-Methylmalate <=> 2-Methylmaleate + H2O (R03896, EC 4.2.1.35). Catalysed by 3-isopropylmalate/(R)-2-methylmalate dehydratase large subunit: leuC (NCTC12129_04184); 3-isopropylmalate/(R)-2-methylmalate dehydratase small subunit: leuD (NCTC12129_04185).
Step 3: 2-Methylmaleate => D-erythro-3-Methylmalate. 2-Methylmaleate + H2O <=> D-erythro-3-Methylmalate (R03898, EC 4.2.1.35). Catalysed by 3-isopropylmalate/(R)-2-methylmalate dehydratase large subunit: leuC; 3-isopropylmalate/(R)-2-methylmalate dehydratase small subunit: leuD.
Step 4: D-erythro-3-Methylmalate => 2-Oxobutanoate. 2-Oxobutanoate + CO2 + NADH + H+ <=> D-erythro-3-Methylmalate + NAD+ (R00994, EC 1.1.1.85). Catalysed by 3-isopropylmalate dehydrogenase: leuB (NCTC12129_04183).

## Cysteine biosynthesis, methionine => cysteine (module M00609, partly present)
Step 1: L-Methionine => S-Adenosyl-L-methionine. Orthophosphate + Diphosphate + S-Adenosyl-L-methionine <=> ATP + L-Methionine + H2O (R00177, EC 2.5.1.6). Catalysed by S-adenosylmethionine synthetase: metK_1 (NCTC12129_00746), metK_2 (NCTC12129_04134).
Step 2: S-Adenosyl-L-methionine => S-Adenosyl-L-homocysteine. Reaction R10404. No gene is listed for this step.
Step 3: S-Adenosyl-L-homocysteine => S-Ribosyl-L-homocysteine. S-Adenosyl-L-homocysteine + H2O <=> S-Ribosyl-L-homocysteine + Adenine (R00194, EC 3.2.2.9). Catalysed by adenosylhomocysteine nucleosidase: pfs (NCTC12129_00954).
Step 4: S-Ribosyl-L-homocysteine => L-Homocysteine. S-Ribosyl-L-homocysteine <=> (S)-4,5-Dihydroxypentane-2,3-dione + L-Homocysteine (R01291, EC 4.4.1.21). Catalysed by S-ribosylhomocysteine lyase: luxS (NCTC12129_03923).
Step 5: L-Homocysteine => L-Cystathionine. Reaction R10305. No gene is listed for this step.
Step 6: L-Cystathionine => L-Cysteine. Reaction R01001. No gene is listed for this step.

## Formaldehyde assimilation, ribulose monophosphate pathway (module M00345, partly present)
Step 1: D-Ribulose 5-phosphate + Formaldehyde <=> D-arabino-Hex-3-ulose 6-phosphate. Reaction R05338. No gene is listed for this step.
Step 2: D-arabino-Hex-3-ulose 6-phosphate <=> D-Fructose 6-phosphate. Reaction R05339. No gene is listed for this step.
Step 3: D-Fructose 6-phosphate <=> D-Fructose 1,6-bisphosphate. ATP + D-Fructose 6-phosphate <=> ADP + D-Fructose 1,6-bisphosphate (R00756, EC 2.7.1.11). Catalysed by 6-phosphofructokinase 1: pfkA (NCTC12129_04853); 6-phosphofructokinase 2: pfkB (NCTC12129_02290).
Step 4: D-Fructose 1,6-bisphosphate <=> D-Glyceraldehyde 3-phosphate. D-Fructose 1,6-bisphosphate <=> Glycerone phosphate + D-Glyceraldehyde 3-phosphate (R01068, EC 4.1.2.13). Catalysed by fructose-bisphosphate aldolase, class II: fba_1 (NCTC12129_04113), fbaA (NCTC12129_04555); fructose-bisphosphate aldolase, class I: fbaB (NCTC12129_01728).

## Further reactions
* N-Acetyl-L-citrulline => L-Citrulline. N-Acetyl-L-citrulline + H2O <=> Acetate + L-Citrulline (R09107, EC 3.5.1.16). Catalysed by acetylornithine deacetylase: argE_3, argE_4.
* L-Threonine => 2-Oxobutanoate. L-Threonine <=> 2-Oxobutanoate + Ammonia (R00996, EC 4.3.1.19). Catalysed by threonine dehydratase: tdcB (NCTC12129_02496), ilvA (NCTC12129_04782).
* O-Phospho-L-homoserine => L-Threonine. O-Phospho-L-homoserine + H2O <=> L-Threonine + Orthophosphate (R01466, EC 4.2.3.1). Catalysed by threonine synthase: thrC_1 (NCTC12129_04273).
* Prephenate => L-Arogenate. Oxaloacetate + L-Arogenate <=> L-Aspartate + Prephenate (R01731, EC 2.6.1.57). Catalysed by aromatic-amino-acid transaminase: tyrB.
* L-Arogenate => L-Phenylalanine. L-Arogenate <=> L-Phenylalanine + H2O + CO2 (R00691, EC 4.2.1.51). Catalysed by chorismate mutase / prephenate dehydratase: pheA.
* D-Ribose 5-phosphate => 5-Phospho-alpha-D-ribose 1-diphosphate. ATP + D-Ribose 5-phosphate <=> AMP + 5-Phospho-alpha-D-ribose 1-diphosphate (R01049, EC 2.7.6.1). Catalysed by ribose-phosphate pyrophosphokinase: prsA_1 (NCTC12129_00424), prsA_2 (NCTC12129_03017).
* 3-Methyl-2-oxobutanoic acid => alpha-Isopropylmalate. alpha-Isopropylmalate + CoA <=> Acetyl-CoA + 3-Methyl-2-oxobutanoic acid + H2O (R01213, EC 2.3.3.13). Catalysed by 2-isopropylmalate synthase: leuA (NCTC12129_04182).
* alpha-Isopropylmalate => (2R,3S)-3-Isopropylmalate. (2R,3S)-3-Isopropylmalate <=> alpha-Isopropylmalate (R10170, EC 4.2.1.33). Catalysed by 3-isopropylmalate/(R)-2-methylmalate dehydratase large subunit: leuC; 3-isopropylmalate/(R)-2-methylmalate dehydratase small subunit: leuD.
* (2R,3S)-3-Isopropylmalate => 4-Methyl-2-oxopentanoate. (2R,3S)-3-Isopropylmalate + NAD+ <=> 4-Methyl-2-oxopentanoate + CO2 + NADH + H+ (R10052, EC 1.1.1.85). Catalysed by 3-isopropylmalate dehydrogenase: leuB.
* L-Aspartate <=> Oxaloacetate. L-Aspartate + 2-Oxoglutarate <=> Oxaloacetate + L-Glutamate (R00355, EC 2.6.1.1). Catalysed by aspartate aminotransferase: aspC_2.
* L-Aspartate => L-Asparagine. ATP + L-Aspartate + Ammonia <=> AMP + Diphosphate + L-Asparagine (R00483, EC 6.3.1.1). Catalysed by aspartate--ammonia ligase: asnA (NCTC12129_04995).
* L-Aspartate => L-Asparagine. ATP + L-Aspartate + L-Glutamine + H2O <=> AMP + Diphosphate + L-Asparagine + L-Glutamate (R00578, EC 6.3.5.4). Catalysed by asparagine synthase (glutamine-hydrolysing): asnB (NCTC12129_03530).
* L-Glutamate => L-Glutamine. ATP + L-Glutamate + Ammonia <=> ADP + Orthophosphate + L-Glutamine (R00253, EC 6.3.1.2). Catalysed by glutamine synthetase: glnA (NCTC12129_04960).
* L-Glutamine => L-Glutamate. 2 L-Glutamate + NADP+ <=> L-Glutamine + 2-Oxoglutarate + NADPH + H+ (R00114, EC 1.4.1.13). Catalysed by glutamate synthase (NADPH) large chain: gltB (NCTC12129_04388); glutamate synthase (NADPH) small chain: gltD_2 (NCTC12129_04389).
* L-Threonine <=> Glycine. L-Threonine <=> Glycine + Acetaldehyde (R00751, EC 4.1.2.48). Catalysed by threonine aldolase: ltaE (NCTC12129_01813).
* Glycine <=> L-Serine. 5,10-Methylenetetrahydrofolate + Glycine + H2O <=> Tetrahydrofolate + L-Serine (R00945, EC 2.1.2.1). Catalysed by glycine hydroxymethyltransferase: glyA_2 (NCTC12129_01286).
* L-Serine => Pyruvate. L-Serine <=> Pyruvate + Ammonia (R00220, EC 4.3.1.17, 4.3.1.19). Catalysed by L-serine dehydratase: sdaA (NCTC12129_02033), sdaB (NCTC12129_03987); threonine dehydratase: tdcB, ilvA.
* 2-Oxoglutarate <=> L-Glutamate. L-Alanine + 2-Oxoglutarate <=> Pyruvate + L-Glutamate (R00258, EC 2.6.1.2). Catalysed by alanine-synthesizing transaminase: NCTC12129_01523.
* (S)-1-Pyrroline-5-carboxylate => L-Proline. L-Proline + NAD+ <=> (S)-1-Pyrroline-5-carboxylate + NADH + H+ (R01248, EC 1.5.1.2). Catalysed by pyrroline-5-carboxylate reductase: proC_2.
* O-Phospho-L-serine => L-Cysteine. O-Phospho-L-serine + Hydrogen sulfide <=> L-Cysteine + Orthophosphate (R07274, EC 2.5.1.47). Catalysed by cysteine synthase: cysM_1, cysK.
* O-Acetyl-L-serine => S-Sulfo-L-cysteine. O-Acetyl-L-serine + Thiosulfate <=> S-Sulfo-L-cysteine + Acetate (R03132, EC 2.5.1.144). Catalysed by S-sulfo-L-cysteine synthase (O-acetyl-L-serine-dependent): cysM_2 (NCTC12129_01401).
* L-Histidinol => L-Histidine. L-Histidinol + 2 NAD+ + H2O <=> L-Histidine + 2 NADH + 2 H+ (R01158, EC 1.1.1.23). Catalysed by histidinol dehydrogenase: hisD_2.
* L-Leucine <=> 4-Methyl-2-oxopentanoate. L-Leucine + 2-Oxoglutarate <=> 4-Methyl-2-oxopentanoate + L-Glutamate (R01090, EC 2.6.1.42). Catalysed by branched-chain amino acid aminotransferase: ilvE.

## Modules complete in this genome
* Valine/isoleucine biosynthesis, pyruvate => valine / 2-oxobutanoate => isoleucine (M00019)
* Serine biosynthesis, glycerate-3P => serine (M00020)
* Cysteine biosynthesis, serine => cysteine (M00021)
* Shikimate pathway, phosphoenolpyruvate + erythrose-4P => chorismate (M00022)
* Tryptophan biosynthesis, chorismate => tryptophan (M00023)
* Phenylalanine biosynthesis, chorismate => phenylpyruvate => phenylalanine (M00024)
* Tyrosine biosynthesis, chorismate => HPP => tyrosine (M00025)
* Histidine biosynthesis, PRPP => histidine (M00026)
* Ornithine biosynthesis, glutamate => ornithine (M00028)
* Citrate cycle, first carbon oxidation, oxaloacetate => 2-oxoglutarate (M00010)
* Glycolysis, core module involving three-carbon compounds (M00002)
* PRPP biosynthesis, ribose-5P => PRPP (M00005)
* Pentose phosphate pathway, non-oxidative phase, fructose-6P => ribose-5P (M00007)
* Proline biosynthesis, glutamate => proline (M00015)
* Lysine biosynthesis, succinyl-DAP pathway, aspartate => lysine (M00016)
* Methionine biosynthesis, aspartate => homoserine => methionine (M00017)
* Threonine biosynthesis, aspartate => homoserine => threonine (M00018)
* Isoleucine biosynthesis, threonine => 2-oxobutanoate => isoleucine (M00570)
* Leucine biosynthesis, 2-oxoisovalerate => 2-oxoisocaproate (M00432)
* Arginine biosynthesis, ornithine => arginine (M00844)
